Pentose phosphate pathway in Bifidobacterium longum longum JCM 1217
Subsystem of AGORA2 Bifidobacterium longum longum JCM 1217, a genome-scale metabolic model of Bifidobacterium longum longum JCM 1217, version 2.01. It holds 18 reactions and 15 genes.

reaction | equation | compartment | EC | gene rule | PMID
Deoxyribokinase | ATP + 2-deoxy-D-ribose -> 2-deoxy-D-ribose 5-phosphate(2-) + ADP + H+ | cytosol | 2.7.1.15 | 565042.11.peg.1551 or 565042.11.peg.1219 | -
Sedoheptulose 1,7-bisphosphate D-glyceraldehyde-3-phosphate-lyase | Sedoheptulose 1,7-bisphosphate <-> Dihydroxyacetone phosphate + D-Erythrose 4-phosphate | cytosol | 4.1.2.13 | 565042.11.peg.95 | -
Transaldolase | Glyceraldehyde 3-phosphate + Sedoheptulose 7-phosphate <-> D-Erythrose 4-phosphate + D-Fructose 6-phosphate | cytosol | 2.2.1.2 | 565042.3.1141_41.peg | -
Transketolase | D-Erythrose 4-phosphate + D-xylulose 5-phosphate(2-) <-> D-Fructose 6-phosphate + Glyceraldehyde 3-phosphate | cytosol | 2.2.1.1 | 565042.3.1140_42.peg | -
Transketolase | alpha-D-Ribose 5-phosphate + D-xylulose 5-phosphate(2-) <-> Glyceraldehyde 3-phosphate + Sedoheptulose 7-phosphate | cytosol | 2.2.1.1 | 565042.3.1140_42.peg | -
beta-D-Glucose-6-phosphateNADP+ 1-oxoreductase | beta-D-glucose 6-phosphate + NADP+ <-> 6-phospho-D-glucono-1,5-lactone + H+ + NADPH | cytosol | 1.1.1.49 | 565042.3.200_46.peg | -
6-Phosphogluconolactonase | 6-phospho-D-glucono-1,5-lactone + H2O -> 6-Phospho-D-gluconate + H+ | cytosol | 3.1.1.31 | 565042.3.198_31.peg | -
Phosphogluconate Dehydrogenase | 6-Phospho-D-gluconate + NADP+ -> CO2 + NADPH + D-ribulose 5-phosphate(2-) | cytosol | 1.1.1.351, 1.1.1.44 | 565042.3.197_18.peg | -
Ribulose 5-Phosphate 3-Epimerase | D-ribulose 5-phosphate(2-) <-> D-xylulose 5-phosphate(2-) | cytosol | 5.1.3.1 | 565042.11.peg.905 | -
D-Xylulose 5-phosphate D-glyceraldehyde-3-phosphate-lyase | phosphate + D-xylulose 5-phosphate(2-) -> Acetyl phosphate + Glyceraldehyde 3-phosphate + H2O | cytosol | 4.1.2.22 | - | -
Ribose-5-Phosphate Isomerase | alpha-D-Ribose 5-phosphate <-> D-ribulose 5-phosphate(2-) | cytosol | 5.3.1.6 | 565042.3.1697_39.peg | -
glucose 6-phosphate dehydrogenase | D-Glucose 6-phosphate + NADP+ -> 6-phospho-D-glucono-1,5-lactone + H+ + NADPH | cytosol | - | 565042.3.200_46.peg | -
gluconokinase | ATP + D-gluconate -> 6-Phospho-D-gluconate + ADP + H+ | cytosol | 2.7.1.12 | 565042.11.peg.23 | -
Ribokinase | ATP + D-ribose -> ADP + H+ + alpha-D-Ribose 5-phosphate | cytosol | 2.7.1.15 | 565042.11.peg.1551 or 565042.11.peg.1219 | -
Phosphoribosylpyrophosphate Synthetase | ATP + alpha-D-Ribose 5-phosphate <-> AMP + H+ + 5-Phospho-alpha-D-ribose 1-diphosphate | cytosol | 2.7.6.1 | 565042.11.peg.675 or 565042.11.peg.223 | -
D-Ribulokinase | ATP + D-ribulose -> ADP + H+ + D-ribulose 5-phosphate(2-) | cytosol | 2.7.1.47 | 565042.11.peg.352 | -
L-ribulokinase (L-ribulose) | ATP + L-Ribulose -> ADP + H+ + L-Ribulose 5-phosphate | cytosol | 2.7.1.16 | 565042.11.peg.352 | -
Xylulokinase | ATP + D-xylulose -> ADP + H+ + D-xylulose 5-phosphate(2-) | cytosol | 2.7.1.17 | 565042.11.peg.1616 | -